One subsystem of Path2Models BMID000000140557, a genome-scale metabolic model of Shewanella violacea (strain JCM 10179 / CIP 106290 / LMG 19151 / DSS12): 2 reactions and 1 gene.
The model assigns no subsystems; reactions are grouped by the KEGG pathway of their KEGG reaction, so a group may be only a fragment of its pathway. Arrows are two-way because the pipeline did not curate directions.

1. R07809_c, EC 3.2.1.52
   H2O + MNXM9280 ⇌ N-acetyl-D-galactosamine + MNXM9325  (intracellular)
   Genes: SVI_1022
   KEGG R07809

2. R07810_c, EC 3.2.1.52
   H2O + MNXM7904 ⇌ N-acetyl-D-galactosamine + MNXM9325  (intracellular)
   Genes: SVI_1022
   KEGG R07810

Subsystem: Glycosaminoglycan degradation